KBase model GCF_001182745.1: Nitrogen metabolism
Organism: Nocardia farcinica
5 reactions and 6 genes.
The model file names no subsystems; reactions are grouped by the subsystem or pathway that their identifiers have in BiGG, VMH, KEGG or MetaCyc, so a group may be only a fragment of its pathway.

reaction | equation | compartment | EC | gene rule | PMID
rxn00568_c0: ammonium-hydroxide:NADP+ oxidoreductase | 3 NADH + 5 H+ + Nitrite => 2 H2O + 3 NAD + NH3 | cytosol | 1.6.6.-, 1.7.1.15, 1.7.1.4 | AMO33_RS05860 and AMO33_RS26100 and AMO33_RS26095 and AMO33_RS23115 | -
rxn00102_c0: carbonate hydro-lyase (carbon-dioxide-forming) | H+ + H2CO3 <=> H2O + CO2 | cytosol | 4.2.1.1 | AMO33_RS18545 | -
rxn03990_c0: nitric oxide, NAD(P)H2:oxygen oxidoreductase | NADH + 2 O2 + 2 NO <=> NAD + H+ + 2 Nitrate | cytosol | 1.14.12.17 | AMO33_RS01755 | -
rxn03991_c0: nitric oxide, NADPH2:oxygen oxidoreductase | NADPH + 2 O2 + 2 NO <=> NADP + H+ + 2 Nitrate | cytosol | 1.14.12.17 | AMO33_RS01755 | -
rxn00569_c0: Nitrite reductase (NAD(P)H) | 3 NADPH + 5 H+ + Nitrite => 2 H2O + 3 NADP + NH3 | cytosol | 1.7.1.4 | AMO33_RS26095 or AMO33_RS26100 | -

Genes: AMO33_RS05860, AMO33_RS26100, AMO33_RS26095, AMO33_RS23115, AMO33_RS18545, AMO33_RS01755